Glycine and Serine Metabolism in an organism or community that the file does not name
Subsystem of SRR9219833.asm1 (Gibbons-Lab/2021_microbiome_course_data), a genome-scale metabolic model of an organism or community that the file does not name. It holds 11 reactions and 15 genes.
The model file names no subsystems; reactions are grouped by the subsystem or pathway that their identifiers have in BiGG, VMH, KEGG or MetaCyc, so a group may be only a fragment of its pathway.

1. (S)-alpha-hydroxyglutarate dehydrogenase, EC 1.1.1.272, 1.1.1.399
   (S)-2-Hydroxyglutarate + Nicotinamide adenine dinucleotide ⇌ 2-Oxoglutarate + H+ + Nicotinamide adenine dinucleotide - reduced  (cytosol)
   Genes: k141_30_140

2. Glycerate kinase, EC 2.7.1.165, 2.7.1.31
   ATP + (R)-Glycerate → D-Glycerate 2-phosphate + ADP + H+  (cytosol)
   Genes: k141_37_36

3. Homoserine dehydrogenase  NADH   irreversible, EC 1.1.1.3
   L-Aspartate 4-semialdehyde + H+ + Nicotinamide adenine dinucleotide - reduced → L-Homoserine + Nicotinamide adenine dinucleotide  (cytosol)
   Genes: k141_43_91

4. Phosphoglycerate dehydrogenase, EC 1.1.1.95
   3-Phospho-D-glycerate + Nicotinamide adenine dinucleotide → 3-Phosphohydroxypyruvate + H+ + Nicotinamide adenine dinucleotide - reduced  (cytosol)
   Genes: k141_16_555 or k141_30_140 or k141_39_346

5. Phosphoserine transaminase, EC 2.6.1.52
   3-Phosphohydroxypyruvate + L-Glutamate → 2-Oxoglutarate + O-Phospho-L-serine  (cytosol)
   Genes: k141_39_426

6. Phosphoserine phosphatase (L-serine), EC 3.1.3.3
   H2O + O-Phospho-L-serine → Phosphate + L-Serine  (cytosol)
   Genes: k141_16_91 or k141_38_42 or (k141_16_91 and k141_39_56)

7. Glycine hydroxymethyltransferase, reversible, EC 2.1.2.1
   L-Serine + 5,6,7,8-Tetrahydrofolate ⇌ Glycine + H2O + 5,10-Methylenetetrahydrofolate  (cytosol)
   Genes: k141_16_480

8. L-serine deaminase, EC 4.3.1.15, 4.3.1.17, 4.3.1.19
   L-Serine → Ammonium + Pyruvate  (cytosol)
   Genes: k141_16_210 or k141_26_4

9. Phospho-L-serine phosphatase (periplasmic), EC 3.1.3.3
   H2O + O-Phospho-L-serine → Phosphate + L-Serine  (periplasm)
   Genes: k141_27_29

10. D-serine deaminase, EC 4.3.1.18
   D-Serine → Ammonium + Pyruvate  (cytosol)
   Genes: k141_16_210

11. L-threonine dehydrogenase, EC 1.1.1.103
   Nicotinamide adenine dinucleotide + L-Threonine → L-2-Amino-3-oxobutanoate + H+ + Nicotinamide adenine dinucleotide - reduced  (cytosol)
   Genes: k141_16_383 or k141_39_445

Genes: k141_30_140, k141_16_480, k141_37_36, k141_43_91, k141_16_555, k141_39_346, k141_39_426, k141_16_91, k141_38_42, k141_39_56, k141_27_29, k141_16_210, k141_26_4, k141_16_383, k141_39_445